Selenocompound metabolism in Ruminococcus torques L2-14
Subsystem of Path2Models BMID000000142682, a genome-scale metabolic model of Ruminococcus torques L2-14. It holds 7 reactions and 6 genes.
The model assigns no subsystems; reactions are grouped by the KEGG pathway of their KEGG reaction, so a group may be only a fragment of its pathway. Arrows are two-way because the pipeline did not curate directions.

1. Hydrogen selenide:NADP+ oxidoreductase, EC 1.8.1.2, 1.8.1.9
   2 H(+) + 3 H2O + 3 NADP(+) + hydrogen selenide ⇌ 5 H(+) + selenous acid + 3 NADPH  (intracellular)
   Genes: RTO_05590

2. selenite:reduced acceptor oxidoreductase, EC 1.97.1.9
   selenic acid + AH2 ⇌ selenous acid + H2O + an oxidized electron acceptor  (intracellular)
   Genes: RTO_24270

3. ATP:selenide, water phosphotransferase, EC 2.7.9.3
   H2O + ATP + hydrogen selenide ⇌ H(+) + selenophosphate + AMP + phosphate  (intracellular)
   Genes: RTO_10040

4. Selenomethionine:tRNAMet ligase (AMP-forming), EC 6.1.1.10
   diphosphate(3-) + AMP + Sem-tRNA(Met) ⇌ L-selenomethionine + ATP + tRNA(Met)  (intracellular)
   Genes: RTO_31850

5. 5-methyltetrahydropteroyltri-L-glutamate:L-selenohomocysteine Se-methyltransferase, EC 2.1.1.13, 2.1.1.14
   5 H(+) + L-selenomethionine + tetrahydropteroyltri-L-glutamate(4-) ⇌ 5 H(+) + selenohomocysteine + 5-methyltetrahydropteroyltri-L-glutamate(4-)  (intracellular)
   Genes: RTO_19850

6. Selenocystathionine L-homocysteine-lyase (deaminating), EC 4.4.1.8
   2 H(+) + NH4(+) + pyruvate + selenohomocysteine ⇌ 2 H(+) + L-selenocystathionine + H2O  (intracellular)
   Genes: RTO_31720

7. methaneselenol:NADP+ oxidoreductase, EC 1.8.1.9
   2 H2O + 2 NADP(+) + methylselenol ⇌ 2 H(+) + Methylselenic acid + 2 NADPH  (intracellular)
   Genes: RTO_05590

Genes: RTO_05590, RTO_10040, RTO_31850, RTO_24270, RTO_31720, RTO_19850